One subsystem of Vibrionaceae_NWS_MAG_00017__testmultiplegenomes_RAST_fbamodel_SEED_model (TheMEMOLab/SalmonMicrobialGenomeAtlas_SMGA), a genome-scale metabolic model of an organism or community that the file does not name: 7 reactions and 12 genes.
The model file names no subsystems; reactions are grouped by the subsystem or pathway that their identifiers have in BiGG, VMH, KEGG or MetaCyc, so a group may be only a fragment of its pathway.

1. propanoyl CoA formate C propanoyltransferase, EC 2.3.1.-, 2.3.1.54
   CoA + 2-Oxobutyrate ⇌ Formate + Propionyl-CoA  (cytosol_0)
   Genes: Vibrionaceae_NWS_MAG_00017__testmultiplegenomes.RAST.CDS.3095

2. propanoyl CoA phosphate propanoyltransferase, EC 2.3.1.-, 2.3.1.222, 2.3.1.8
   Phosphate + Propionyl-CoA ⇌ CoA + Propionyl phosphate  (cytosol_0)
   Genes: Vibrionaceae_NWS_MAG_00017__testmultiplegenomes.RAST.CDS.1534

3. glycerone phosphate phosphate lyase methylglyoxal forming, EC 4.2.3.3
   Glycerone-phosphate → Phosphate + 2-Oxopropanal  (cytosol_0)
   Genes: Vibrionaceae_NWS_MAG_00017__testmultiplegenomes.RAST.CDS.2850

4. aldose reductase (methylglyoxal), EC 1.1.1.-
   NADPH + H+ + 2-Oxopropanal ⇌ NADP + Acetol  (cytosol_0)
   Genes: Vibrionaceae_NWS_MAG_00017__testmultiplegenomes.RAST.CDS.865 or Vibrionaceae_NWS_MAG_00017__testmultiplegenomes.RAST.CDS.3037

5. Propionyladenylate CoA propionyltransferase, EC 6.2.1.1, 6.2.1.17
   CoA + Propionyladenylate → AMP + H+ + Propionyl-CoA  (cytosol_0)
   Genes: Vibrionaceae_NWS_MAG_00017__testmultiplegenomes.RAST.CDS.2316

6. (2S,3R)-3-Hydroxybutane-1,2,3-tricarboxylate hydro-lyase, EC 4.2.1.99
   Methylisocitrate ⇌ H2O + cis-2-Methylaconitate  (cytosol_0)
   Genes: Vibrionaceae_NWS_MAG_00017__testmultiplegenomes.RAST.CDS.3000

7. Propane-1,3-diol:NAD+ 1-oxidoreductase, EC 1.1.1.1, 1.1.1.202
   NADH + H+ + Propanal ⇌ NAD + Optal  (cytosol_0)
   Genes: Vibrionaceae_NWS_MAG_00017__testmultiplegenomes.RAST.CDS.2823 or Vibrionaceae_NWS_MAG_00017__testmultiplegenomes.RAST.CDS.1199 or Vibrionaceae_NWS_MAG_00017__testmultiplegenomes.RAST.CDS.2457 or Vibrionaceae_NWS_MAG_00017__testmultiplegenomes.RAST.CDS.2425 or Vibrionaceae_NWS_MAG_00017__testmultiplegenomes.RAST.CDS.2833

Subsystem: Propanoate metabolism